blankName (saracardoso/Metabolic_Models): Transport reactions (part 1 of 21)
Organism: Homo sapiens
4034 reactions and 586 genes.

1. MAR07294
   glucosyl-(alpha-D-mannosyl)6-beta-D-mannosyl-diacetylchitobiosyl-L-asparagine (protein) [endoplasmic reticulum] -> glucosyl-(alpha-D-mannosyl)6-beta-D-mannosyl-diacetylchitobiosyl-L-asparagine (protein) [Golgi apparatus]

2. MAR07295
   (alpha-D-Glucosyl)3-(alpha-D-mannosyl)8-beta-D-mannosyl-diacetylchitobiosyl-L-asparagine (protein) [endoplasmic reticulum] -> (alpha-D-Glucosyl)3-(alpha-D-mannosyl)8-beta-D-mannosyl-diacetylchitobiosyl-L-asparagine (protein) [Golgi apparatus] Closed in the default model.

3. MAR07296
   (alpha-D-Glucosyl)2-(alpha-D-mannosyl)8-beta-D-mannosyl-diacetylchitobiosyl-L-asparagine (protein) [endoplasmic reticulum] -> (alpha-D-Glucosyl)2-(alpha-D-mannosyl)8-beta-D-mannosyl-diacetylchitobiosyl-L-asparagine (protein) [Golgi apparatus] Closed in the default model.

4. MAR07297
   (alpha-D-Glucosyl)-(alpha-D-mannosyl)8-beta-D-mannosyl-diacetylchitobiosyl-L-asparagine (protein) [endoplasmic reticulum] -> (alpha-D-Glucosyl)-(alpha-D-mannosyl)8-beta-D-mannosyl-diacetylchitobiosyl-L-asparagine (protein) [Golgi apparatus] Closed in the default model.

5. MAR07298
   glucosyl-(alpha-D-mannosyl)7-beta-D-mannosyl-diacetylchitobiosyl-L-asparagine, isoform B (protein) [endoplasmic reticulum] -> glucosyl-(alpha-D-mannosyl)7-beta-D-mannosyl-diacetylchitobiosyl-L-asparagine, isoform B (protein) [Golgi apparatus]

6. MAR07299
   glucosyl-(alpha-D-mannosyl)7-beta-D-mannosyl-diacetylchitobiosyl-L-asparagine, isoform C (protein) [endoplasmic reticulum] -> glucosyl-(alpha-D-mannosyl)7-beta-D-mannosyl-diacetylchitobiosyl-L-asparagine, isoform C (protein) [Golgi apparatus] Closed in the default model.

7. MAR07300
   (alpha-D-mannosyl)7-beta-D-mannosyl-diacetylchitobiosyl-L-asparagine, isoform B (protein) [endoplasmic reticulum] -> (alpha-D-mannosyl)7-beta-D-mannosyl-diacetylchitobiosyl-L-asparagine, isoform B (protein) [Golgi apparatus]

8. MAR02514
   (4Z,7Z,10Z,13Z,16Z,19Z)-docosahexaenoyl-CoA [cytosol] <-> (4Z,7Z,10Z,13Z,16Z,19Z)-docosahexaenoyl-CoA [peroxisome]

9. MAR02412
   (4Z,7Z,10Z,13Z,16Z)-docosapentaenoyl-CoA [cytosol] <-> (4Z,7Z,10Z,13Z,16Z)-docosapentaenoyl-CoA [peroxisome]

10. MAR03106
   acetyl-CoA [cytosol] <-> acetyl-CoA [peroxisome]

11. MAR03481
   phytanoyl-CoA [cytosol] <-> phytanoyl-CoA [peroxisome]
   Genes: SCP2

12. MAR03517
   4(R),8-dimethyl-nonanoyl-CoA [cytosol] <-> 4(R),8-dimethyl-nonanoyl-CoA [peroxisome]

13. MAR01619, EC 6.2.1.7
   3alpha,7alpha,12alpha-trihydroxy-5beta-cholestanate [cytosol] -> 3alpha,7alpha,12alpha-trihydroxy-5beta-cholestanate [endoplasmic reticulum]
   Genes: SLC27A5 or SLC27A2
   Evidence: PMID 12543708 Closed in the default model.

14. MAR01620, EC 6.2.1.7
   3alpha,7alpha,12alpha-trihydroxy-5beta-cholestanate [cytosol] -> 3alpha,7alpha,12alpha-trihydroxy-5beta-cholestanate [mitochondria]
   Genes: SLC27A5 or SLC27A2
   Evidence: PMID 12543708 Closed in the default model.

15. Lipid, Flip-Flop Intracellular Transport, EC 2.3.1.21
   3alpha,7alpha,12alpha-trihydroxy-5beta-cholestanate [mitochondria] -> 3alpha,7alpha,12alpha-trihydroxy-5beta-cholestanate [peroxisome]
   Evidence: PMID 12840657 Closed in the default model.

16. MAR01622
   3alpha,7alpha,12alpha-trihydroxy-5beta-cholestanate [cytosol] + ATP [cytosol] + H2O [cytosol] -> 3alpha,7alpha,12alpha-trihydroxy-5beta-cholestanate [peroxisome] + ADP [cytosol] + H+ [cytosol] + Pi [cytosol]
   Genes: ABCD3
   Evidence: PMID 17173541

17. MAR01623
   3alpha,7alpha,12alpha-trihydroxy-5beta-cholestanate [cytosol] -> 3alpha,7alpha,12alpha-trihydroxy-5beta-cholestanate [peroxisome] Closed in the default model.

18. MAR01629, EC 1.14.13.95
   25(R)THCA-CoA [cytosol] <-> 25(R)THCA-CoA [peroxisome]
   Genes: CYP8B1
   Evidence: PMID 12543708

19. MAR01630, EC 1.14.13.95
   25(R)THCA-CoA [cytosol] <-> 25(R)THCA-CoA [mitochondria]
   Genes: CYP8B1
   Evidence: PMID 12543708

20. MAR01631, EC 1.14.13.95
   25(R)THCA-CoA [cytosol] -> 25(R)THCA-CoA [endoplasmic reticulum]
   Genes: CYP8B1
   Evidence: PMID 12543708 Closed in the default model.

21. Postulated Transport Reaction
   25(R)THCA-CoA [endoplasmic reticulum] + ATP [endoplasmic reticulum] + H2O [endoplasmic reticulum] -> 25(R)THCA-CoA [peroxisome] + ADP [endoplasmic reticulum] + H+ [endoplasmic reticulum] + Pi [endoplasmic reticulum]
   Evidence: PMID 12543708, 17034878 Closed in the default model.

22. MAR01665, EC 6.2.1.7
   cholate [peroxisome] -> cholate [cytosol]
   Genes: SLC27A5 or SLC27A2
   Evidence: PMID 12543708

23. MAR01850
   cholate [cytosol] <-> cholate [endoplasmic reticulum]
   Evidence: PMID 15975683

24. MAR08658
   ATP [cytosol] + cholate [cytosol] + H2O [cytosol] -> ADP [cytosol] + cholate [extracellular] + H+ [cytosol] + Pi [cytosol]
   Genes: ABCB11 or ABCC3

25. MAR08659
   cholate [extracellular] + HCO3- [cytosol] -> cholate [cytosol] + HCO3- [extracellular]
   Genes: SLCO1A2 or SLCO1B3 or SLCO1B1 Closed in the default model.

26. MAR06060
   GSH [cytosol] + HCO3- [cytosol] + lithocholate [extracellular] <-> GSH [extracellular] + HCO3- [extracellular] + lithocholate [cytosol]
   Genes: SLCO1A2 and SLCO1B3
   Evidence: PMID 11076394, 11076396, 14579113

27. MAR06062
   glycolithocholate [extracellular] + GSH [cytosol] + HCO3- [cytosol] <-> glycolithocholate [cytosol] + GSH [extracellular] + HCO3- [extracellular]
   Genes: SLCO1A2 and SLCO1B3
   Evidence: PMID 11076394, 11076396, 14579113

28. MAR06063
   GSH [cytosol] + HCO3- [cytosol] + ursodeoxycholate [extracellular] <-> GSH [extracellular] + HCO3- [extracellular] + ursodeoxycholate [cytosol]
   Genes: SLCO1A2 and SLCO1B3
   Evidence: PMID 11076394, 11076396, 14579113

29. MAR06067
   GSH [cytosol] + HCO3- [cytosol] + sulfotaurolithocholate [extracellular] <-> GSH [extracellular] + HCO3- [extracellular] + sulfotaurolithocholate [cytosol]
   Genes: SLCO1A2 and SLCO1B3
   Evidence: PMID 11076394, 11076396, 14579113

30. MAR06102
   GSH [cytosol] + HCO3- [cytosol] + prostaglandin E2 [extracellular] <-> GSH [extracellular] + HCO3- [extracellular] + prostaglandin E2 [cytosol]
   Genes: SLCO1A2 and SLCO1B3
   Evidence: PMID 11076394, 11076396, 14579113

31. MAR06106
   GSH [cytosol] + HCO3- [cytosol] + leukotriene E4 [extracellular] <-> GSH [extracellular] + HCO3- [extracellular] + leukotriene E4 [cytosol]
   Genes: SLCO1B1
   Evidence: PMID 11076394, 11076396, 14579113

32. MAR06217
   dopamine [extracellular] + GSH [cytosol] + HCO3- [cytosol] <-> dopamine [cytosol] + GSH [extracellular] + HCO3- [extracellular]
   Genes: SLCO1A2 and SLCO1B3
   Evidence: PMID 14579113

33. MAR06732
   dopamine [cytosol] -> dopamine [extracellular]
   Genes: SLC22A2 or SLC22A3 or SLC29A4 or SLC22A1
   Evidence: PMID 12883891 Closed in the default model.

34. MAR01907
   dopamine [extracellular] + glutathionyl-leukotriene C4 [cytosol] + HCO3- [cytosol] -> dopamine [cytosol] + glutathionyl-leukotriene C4 [extracellular] + HCO3- [extracellular]
   Genes: SLC7A9 or SLCO1A2 or SLCO1B3
   Evidence: PMID 14579113 Closed in the default model.

35. MAR07636
   2 ATP [cytosol] + 3 dopamine [cytosol] + 2 H2O [cytosol] -> 2 ADP [cytosol] + 3 dopamine [extracellular] + 2 H+ [cytosol] + 2 Pi [cytosol]
   Genes: SLC18A1 or SLC18A2 Closed in the default model.

36. MAR01908
   dopamine [extracellular] + HCO3- [cytosol] + S-glutathionyl-2-4-dinitrobenzene [cytosol] -> dopamine [cytosol] + HCO3- [extracellular] + S-glutathionyl-2-4-dinitrobenzene [extracellular]
   Genes: SLC7A9 or SLCO1A2 or SLCO1B3
   Evidence: PMID 14579113 Closed in the default model.

37. Secretion of Dopamine via Secretory Vesicle (ATP Driven), EC 2.1.1.6
   ATP [cytosol] + dopamine [cytosol] + H2O [cytosol] -> ADP [cytosol] + dopamine [extracellular] + H+ [cytosol] + Pi [cytosol]
   Genes: SLC18A1 or SLC18A2
   Evidence: PMID 12827358, 15383652 Closed in the default model.

38. MAR01909
   dopamine [extracellular] + HCO3- [cytosol] + S-glutathionyl-ethacrynic acid [cytosol] -> dopamine [cytosol] + HCO3- [extracellular] + S-glutathionyl-ethacrynic acid [extracellular]
   Genes: SLC7A9 or SLCO1A2 or SLCO1B3
   Evidence: PMID 14579113 Closed in the default model.

39. MAR06069
   HCO3- [cytosol] + lithocholate [extracellular] + S-glutathionyl-2-4-dinitrobenzene [cytosol] <-> HCO3- [extracellular] + lithocholate [cytosol] + S-glutathionyl-2-4-dinitrobenzene [extracellular]
   Genes: SLCO1A2 and SLCO1B3
   Evidence: PMID 11076394, 11076396, 14579113

40. MAR06072
   HCO3- [cytosol] + S-glutathionyl-2-4-dinitrobenzene [cytosol] + taurolithocholate [extracellular] <-> HCO3- [extracellular] + S-glutathionyl-2-4-dinitrobenzene [extracellular] + taurolithocholate [cytosol]
   Genes: SLCO1A2 and SLCO1B3
   Evidence: PMID 11076394, 11076396, 14579113

41. MAR06086
   glutathionyl-leukotriene C4 [cytosol] + HCO3- [cytosol] + sulfoglycolithocholate [extracellular] <-> glutathionyl-leukotriene C4 [extracellular] + HCO3- [extracellular] + sulfoglycolithocholate [cytosol]
   Genes: SLCO1A2 and SLCO1B3
   Evidence: PMID 11076394, 11076396, 14579113

42. MAR06108
   bilirubin [extracellular] + glutathionyl-leukotriene C4 [cytosol] + HCO3- [cytosol] <-> bilirubin [cytosol] + glutathionyl-leukotriene C4 [extracellular] + HCO3- [extracellular]
   Genes: SLCO1A2 and SLCO1B3
   Evidence: PMID 14579113, 11076396

43. MAR04765
   bilirubin [cytosol] <-> bilirubin [endoplasmic reticulum]
   Evidence: PMID 12883891, 12856180, 11023036, 1554704, 18021224, 4553030, 793184, 8725559, 8781017, 12739169

44. MAR05004
   bilirubin [cytosol] + Na+ [cytosol] -> bilirubin [endoplasmic reticulum] + Na+ [endoplasmic reticulum]
   Genes: CP
   Evidence: PMID 11023036, 1554704, 18021224, 4553030, 8725559 Closed in the default model.

45. MAR06136
   bilirubin-bisglucuronoside [extracellular] + glutathionyl-leukotriene C4 [cytosol] + HCO3- [cytosol] <-> bilirubin-bisglucuronoside [cytosol] + glutathionyl-leukotriene C4 [extracellular] + HCO3- [extracellular]
   Genes: SLCO1B1
   Evidence: PMID 14579113, 11076396

46. MAR06250
   bilirubin-bisglucuronoside [cytosol] -> bilirubin-bisglucuronoside [extracellular]
   Genes: SLC22A10
   Evidence: PMID 12883891, 12856180, 11023036, 1554704, 18021224, 4553030, 793184, 8725559, 8781017, 12739169 Closed in the default model.

47. MAR06104
   bilirubin-bisglucuronoside [extracellular] + GSH [cytosol] + HCO3- [cytosol] -> bilirubin-bisglucuronoside [cytosol] + GSH [extracellular] + HCO3- [extracellular]
   Genes: SLCO1B1
   Evidence: PMID 11076394, 11076396, 14579113 Closed in the default model.

48. Glucuronidated Compound Transport
   bilirubin-bisglucuronoside [cytosol] <-> bilirubin-bisglucuronoside [endoplasmic reticulum]

49. MAR01895
   ATP [endoplasmic reticulum] + bilirubin-bisglucuronoside [endoplasmic reticulum] + H2O [endoplasmic reticulum] -> ADP [endoplasmic reticulum] + bilirubin-bisglucuronoside [extracellular] + H+ [endoplasmic reticulum] + Pi [endoplasmic reticulum]
   Genes: ABCC2 or ABCC1 or ABCC3
   Evidence: PMID 16983557, 16847695 Closed in the default model.

50. MAR06137
   bilirubin-bisglucuronoside [extracellular] + HCO3- [cytosol] + S-glutathionyl-2-4-dinitrobenzene [cytosol] -> bilirubin-bisglucuronoside [cytosol] + HCO3- [extracellular] + S-glutathionyl-2-4-dinitrobenzene [extracellular]
   Genes: SLCO1B1
   Evidence: PMID 14579113, 11076396 Closed in the default model.

51. MAR06142
   20-hydroxy-arachidonate [cytosol] + glutathionyl-leukotriene C4 [extracellular] + HCO3- [extracellular] -> 20-hydroxy-arachidonate [extracellular] + glutathionyl-leukotriene C4 [cytosol] + HCO3- [cytosol]
   Genes: SLCO1B1
   Evidence: PMID 14579113, 11076396 Closed in the default model.

52. MAR01898
   glutathionyl-leukotriene C4 [cytosol] + HCO3- [cytosol] + noradrenaline [extracellular] -> glutathionyl-leukotriene C4 [extracellular] + HCO3- [extracellular] + noradrenaline [cytosol]
   Genes: SLC7A9 or SLCO1A2 or SLCO1B3
   Evidence: PMID 14579113 Closed in the default model.

53. MAR06143
   20-hydroxy-arachidonate [cytosol] + HCO3- [extracellular] + S-glutathionyl-2-4-dinitrobenzene [extracellular] -> 20-hydroxy-arachidonate [extracellular] + HCO3- [cytosol] + S-glutathionyl-2-4-dinitrobenzene [cytosol]
   Genes: SLCO1B1
   Evidence: PMID 14579113, 11076396 Closed in the default model.

54. MAR01878
   HCO3- [cytosol] + taurocholate [extracellular] -> HCO3- [extracellular] + taurocholate [cytosol]
   Genes: SLCO1A2 or SLCO4A1 or SLCO1B3 or SLCO1B1

55. MAR06144
   20-hydroxy-arachidonate [cytosol] + HCO3- [extracellular] + S-glutathionyl-ethacrynic acid [extracellular] -> 20-hydroxy-arachidonate [extracellular] + HCO3- [cytosol] + S-glutathionyl-ethacrynic acid [cytosol]
   Genes: SLCO1B1
   Evidence: PMID 14579113, 11076396 Closed in the default model.

56. MAR01899
   HCO3- [cytosol] + noradrenaline [extracellular] + S-glutathionyl-2-4-dinitrobenzene [cytosol] -> HCO3- [extracellular] + noradrenaline [cytosol] + S-glutathionyl-2-4-dinitrobenzene [extracellular]
   Genes: SLC7A9 or SLCO1A2 or SLCO1B3
   Evidence: PMID 14579113 Closed in the default model.

57. MAR06146
   HCO3- [cytosol] + S-glutathionyl-2-4-dinitrobenzene [cytosol] + thromboxane B2 [extracellular] <-> HCO3- [extracellular] + S-glutathionyl-2-4-dinitrobenzene [extracellular] + thromboxane B2 [cytosol]
   Genes: SLCO1B1
   Evidence: PMID 14579113, 11076396

58. MAR06159
   HCO3- [cytosol] + leukotriene F4 [extracellular] + S-glutathionyl-ethacrynic acid [cytosol] <-> HCO3- [extracellular] + leukotriene F4 [cytosol] + S-glutathionyl-ethacrynic acid [extracellular]
   Genes: SLCO1B1
   Evidence: PMID 14579113, 11076396

59. MAR06162
   bilirubin-monoglucuronoside [extracellular] + HCO3- [cytosol] + S-glutathionyl-ethacrynic acid [cytosol] <-> bilirubin-monoglucuronoside [cytosol] + HCO3- [extracellular] + S-glutathionyl-ethacrynic acid [extracellular]
   Genes: SLCO1B1
   Evidence: PMID 14579113, 11076396

60. MAR06258
   bilirubin-monoglucuronoside [cytosol] -> bilirubin-monoglucuronoside [extracellular]
   Genes: SLC22A10
   Evidence: PMID 12883891, 12856180, 11023036, 1554704, 18021224, 4553030, 793184, 8725559, 8781017, 12739169 Closed in the default model.

61. MAR06107
   bilirubin-monoglucuronoside [extracellular] + GSH [cytosol] + HCO3- [cytosol] -> bilirubin-monoglucuronoside [cytosol] + GSH [extracellular] + HCO3- [extracellular]
   Genes: SLCO1B1
   Evidence: PMID 11076394, 11076396, 14579113 Closed in the default model.

62. MAR08633
   ATP [cytosol] + bilirubin-monoglucuronoside [cytosol] + H2O [cytosol] -> ADP [cytosol] + bilirubin-monoglucuronoside [extracellular] + H+ [cytosol] + Pi [cytosol]
   Genes: ABCC1

63. MAR06160
   bilirubin-monoglucuronoside [extracellular] + glutathionyl-leukotriene C4 [cytosol] + HCO3- [cytosol] -> bilirubin-monoglucuronoside [cytosol] + glutathionyl-leukotriene C4 [extracellular] + HCO3- [extracellular]
   Genes: SLCO1B1
   Evidence: PMID 14579113, 11076396 Closed in the default model.

64. Glucuronidated Compound Transport
   bilirubin-monoglucuronoside [cytosol] -> bilirubin-monoglucuronoside [endoplasmic reticulum] Closed in the default model.

65. MAR01897
   ATP [endoplasmic reticulum] + bilirubin-monoglucuronoside [endoplasmic reticulum] + H2O [endoplasmic reticulum] -> ADP [endoplasmic reticulum] + bilirubin-monoglucuronoside [extracellular] + H+ [endoplasmic reticulum] + Pi [endoplasmic reticulum]
   Genes: ABCC2 or ABCC1
   Evidence: PMID 16983557, 16847695 Closed in the default model.

66. MAR06161
   bilirubin-monoglucuronoside [extracellular] + HCO3- [cytosol] + S-glutathionyl-2-4-dinitrobenzene [cytosol] -> bilirubin-monoglucuronoside [cytosol] + HCO3- [extracellular] + S-glutathionyl-2-4-dinitrobenzene [extracellular]
   Genes: SLCO1B1
   Evidence: PMID 14579113, 11076396 Closed in the default model.

67. MAR06197
   HCO3- [cytosol] + prostaglandin F1alpha [extracellular] + S-glutathionyl-2-4-dinitrobenzene [cytosol] <-> HCO3- [extracellular] + prostaglandin F1alpha [cytosol] + S-glutathionyl-2-4-dinitrobenzene [extracellular]
   Genes: SLCO1B1
   Evidence: PMID 14579113, 11076396

68. MAR06200
   HCO3- [cytosol] + prostaglandin F2alpha [extracellular] + S-glutathionyl-2-4-dinitrobenzene [cytosol] <-> HCO3- [extracellular] + prostaglandin F2alpha [cytosol] + S-glutathionyl-2-4-dinitrobenzene [extracellular]
   Genes: SLCO1B1
   Evidence: PMID 14579113, 11076396

69. MAR06219
   GSH [cytosol] + HCO3- [cytosol] + LTD4 [extracellular] <-> GSH [extracellular] + HCO3- [extracellular] + LTD4 [cytosol]
   Genes: SLCO2A1
   Evidence: PMID 11076394, 11076396, 14579113

70. MAR06220
   20-hydroxy-arachidonate [cytosol] + GSH [extracellular] + HCO3- [extracellular] -> 20-hydroxy-arachidonate [extracellular] + GSH [cytosol] + HCO3- [cytosol]
   Genes: SLCO2A1
   Evidence: PMID 11076394, 11076396, 14579113 Closed in the default model.

71. MAR08771
   ATP [cytosol] + GSH [cytosol] + H2O [cytosol] -> ADP [cytosol] + GSH [mitochondria] + H+ [cytosol] + Pi [cytosol] Closed in the default model.

72. MAR06391
   AKG [cytosol] + GSH [mitochondria] <-> AKG [mitochondria] + GSH [cytosol]
   Genes: SLC25A11
   Evidence: PMID 15845418

73. MAR04237
   2-oxoadipate [cytosol] + AKG [mitochondria] <-> 2-oxoadipate [mitochondria] + AKG [cytosol]
   Genes: SLC25A21
   Evidence: PMID 14598172

74. MAR06014
   AKG [cytosol] + pyruvate [extracellular] -> AKG [extracellular] + pyruvate [cytosol]
   Genes: SLC16A8 or SLC16A6 or SLC16A7 or SLC16A3 or SLC16A1 or SLC16A4 or SLC16A5
   Evidence: PMID 12739169 Closed in the default model.

75. MAR04933
   AKG [extracellular] + Na+ [extracellular] -> AKG [cytosol] + Na+ [cytosol]
   Genes: SLC25A19
   Evidence: PMID 11287335, 11327718

76. MAR06022
   acetate [extracellular] + AKG [cytosol] -> acetate [cytosol] + AKG [extracellular]
   Genes: SLC16A8 or SLC16A6 or SLC16A7 or SLC16A3 or SLC16A1 or SLC16A4 or SLC16A5
   Evidence: PMID 12739169 Closed in the default model.

77. MAR06001
   acetate [cytosol] + acetoacetate [extracellular] -> acetate [extracellular] + acetoacetate [cytosol]
   Genes: SLC16A8 or SLC16A6 or SLC16A7 or SLC16A3 or SLC16A1 or SLC16A4 or SLC16A5
   Evidence: PMID 12739169 Closed in the default model.

78. MAR04934
   acetate [extracellular] + Na+ [extracellular] -> acetate [cytosol] + Na+ [cytosol]
   Evidence: PMID 12107270, 12739169, 12829793, 17245649, 18375207, 8476015, 8557697, 9786900 Closed in the default model.

79. MAR06015
   acetate [cytosol] + pyruvate [extracellular] -> acetate [extracellular] + pyruvate [cytosol]
   Genes: SLC16A8 or SLC16A6 or SLC16A7 or SLC16A3 or SLC16A1 or SLC16A4 or SLC16A5
   Evidence: PMID 12739169 Closed in the default model.

80. MAR04935
   acetate [extracellular] + H+ [extracellular] -> acetate [cytosol] + H+ [cytosol]
   Genes: SLC16A8 or SLC16A6 or SLC16A7 or SLC16A3 or SLC16A1 or SLC16A4 or SLC16A5
   Evidence: PMID 12107270, 12739169, 12829793, 17173541, 17245649, 18305372, 18375207, 8476015, 8557697, 9651205, 9786900 Closed in the default model.

81. MAR06031
   acetate [cytosol] + formate [extracellular] -> acetate [extracellular] + formate [cytosol]
   Genes: SLC16A8 or SLC16A6 or SLC16A7 or SLC16A3 or SLC16A1 or SLC16A4 or SLC16A5
   Evidence: PMID 12739169 Closed in the default model.

82. MAR06008
   2-hydroxybutyrate [cytosol] + acetate [extracellular] -> 2-hydroxybutyrate [extracellular] + acetate [cytosol]
   Genes: SLC16A8 or SLC16A6 or SLC16A7 or SLC16A3 or SLC16A1 or SLC16A4 or SLC16A5
   Evidence: PMID 12739169 Closed in the default model.

83. MAR06054
   (R)-3-hydroxybutanoate [cytosol] + 2-hydroxybutyrate [extracellular] -> (R)-3-hydroxybutanoate [extracellular] + 2-hydroxybutyrate [cytosol]
   Genes: SLC16A8 or SLC16A6 or SLC16A7 or SLC16A3 or SLC16A1 or SLC16A4 or SLC16A5
   Evidence: PMID 12739169 Closed in the default model.

84. MAR05018
   (R)-3-hydroxybutanoate [extracellular] + H+ [extracellular] -> (R)-3-hydroxybutanoate [cytosol] + H+ [cytosol]
   Genes: SLC16A8 or SLC16A6 or SLC16A7 or SLC16A3 or SLC16A1 or SLC16A4 or SLC16A5
   Evidence: PMID 12739169, 18305372 Closed in the default model.

85. MAR06021
   (R)-3-hydroxybutanoate [cytosol] + pyruvate [extracellular] -> (R)-3-hydroxybutanoate [extracellular] + pyruvate [cytosol]
   Genes: SLC16A8 or SLC16A6 or SLC16A7 or SLC16A3 or SLC16A1 or SLC16A4 or SLC16A5
   Evidence: PMID 12739169 Closed in the default model.

86. MAR06047
   (R)-3-hydroxybutanoate [cytosol] + acetoacetate [extracellular] <-> (R)-3-hydroxybutanoate [extracellular] + acetoacetate [cytosol]
   Genes: SLC16A8 or SLC16A6 or SLC16A7 or SLC16A3 or SLC16A1 or SLC16A4 or SLC16A5
   Evidence: PMID 12739169

87. MAR06000
   acetoacetate [cytosol] + pyruvate [extracellular] -> acetoacetate [extracellular] + pyruvate [cytosol]
   Genes: SLC16A8 or SLC16A6 or SLC16A7 or SLC16A3 or SLC16A1 or SLC16A4 or SLC16A5
   Evidence: PMID 12739169 Closed in the default model.

88. MAR04976
   acetoacetate [extracellular] + H+ [extracellular] -> acetoacetate [cytosol] + H+ [cytosol]
   Genes: SLC16A8 or SLC16A6 or SLC16A7 or SLC16A3 or SLC16A1 or SLC16A4 or SLC16A5
   Evidence: PMID 12107270, 12739169, 12829793, 17173541, 17245649, 18305372, 18375207, 8476015, 8557697, 9786900 Closed in the default model.

89. MAR06002
   acetoacetate [cytosol] + formate [extracellular] -> acetoacetate [extracellular] + formate [cytosol]
   Genes: SLC16A8 or SLC16A6 or SLC16A7 or SLC16A3 or SLC16A1 or SLC16A4 or SLC16A5
   Evidence: PMID 12739169 Closed in the default model.

90. MAR06004
   acetoacetate [extracellular] + L-lactate [cytosol] -> acetoacetate [cytosol] + L-lactate [extracellular]
   Genes: SLC16A8 or SLC16A6 or SLC16A7 or SLC16A3 or SLC16A1 or SLC16A4 or SLC16A5
   Evidence: PMID 12739169 Closed in the default model.

91. MAR06003
   acetoacetate [cytosol] + propanoate [extracellular] -> acetoacetate [extracellular] + propanoate [cytosol]
   Genes: SLC16A8 or SLC16A6 or SLC16A7 or SLC16A3 or SLC16A1 or SLC16A4 or SLC16A5
   Evidence: PMID 12739169 Closed in the default model.

92. MAR06006
   2-hydroxybutyrate [cytosol] + acetoacetate [extracellular] -> 2-hydroxybutyrate [extracellular] + acetoacetate [cytosol]
   Genes: SLC16A8 or SLC16A6 or SLC16A7 or SLC16A3 or SLC16A1 or SLC16A4 or SLC16A5
   Evidence: PMID 12739169 Closed in the default model.

93. MAR08075
   2-hydroxybutyrate [extracellular] + H+ [extracellular] -> 2-hydroxybutyrate [cytosol] + H+ [cytosol]
   Genes: SLC16A7 or SLC16A3 or SLC16A1

94. MAR06007
   2-hydroxybutyrate [cytosol] + pyruvate [extracellular] -> 2-hydroxybutyrate [extracellular] + pyruvate [cytosol]
   Genes: SLC16A8 or SLC16A6 or SLC16A7 or SLC16A3 or SLC16A1 or SLC16A4 or SLC16A5
   Evidence: PMID 12739169 Closed in the default model.

95. MAR06019
   butyrate [cytosol] + pyruvate [extracellular] <-> butyrate [extracellular] + pyruvate [cytosol]
   Genes: SLC16A8 or SLC16A6 or SLC16A7 or SLC16A3 or SLC16A1 or SLC16A4 or SLC16A5
   Evidence: PMID 12739169

96. MAR00155
   butyrate [extracellular] -> butyrate [cytosol]
   Genes: SLC27A6 or FABP3 or SLC27A1 or CD36 or SLC27A3 or FABP2 or FABP1 or FABP7 or FABP5 or SLC27A4 or FABP6 or FABP4 or FABP12 or FABP9 Closed in the default model.

97. MAR06039
   butyrate [cytosol] + formate [extracellular] -> butyrate [extracellular] + formate [cytosol]
   Genes: SLC16A8 or SLC16A6 or SLC16A7 or SLC16A3 or SLC16A1 or SLC16A4 or SLC16A5
   Evidence: PMID 12739169 Closed in the default model.

98. MAR06012
   2-hydroxybutyrate [cytosol] + butyrate [extracellular] -> 2-hydroxybutyrate [extracellular] + butyrate [cytosol]
   Genes: SLC16A8 or SLC16A6 or SLC16A7 or SLC16A3 or SLC16A1 or SLC16A4 or SLC16A5
   Evidence: PMID 12739169 Closed in the default model.

99. MAR06043
   butyrate [cytosol] + propanoate [extracellular] <-> butyrate [extracellular] + propanoate [cytosol]
   Genes: SLC16A8 or SLC16A6 or SLC16A7 or SLC16A3 or SLC16A1 or SLC16A4 or SLC16A5
   Evidence: PMID 12739169

100. MAR06027
   AKG [cytosol] + butyrate [extracellular] -> AKG [extracellular] + butyrate [cytosol]
   Genes: SLC16A8 or SLC16A6 or SLC16A7 or SLC16A3 or SLC16A1 or SLC16A4 or SLC16A5
   Evidence: PMID 12739169 Closed in the default model.

101. MAR05992
   AKG [extracellular] + 3 Na+ [extracellular] -> AKG [cytosol] + 3 Na+ [cytosol]
   Genes: SLC13A3
   Evidence: PMID 12739168, 12915942 Closed in the default model.

102. MAR06023
   AKG [cytosol] + formate [extracellular] -> AKG [extracellular] + formate [cytosol]
   Genes: SLC16A8 or SLC16A6 or SLC16A7 or SLC16A3 or SLC16A1 or SLC16A4 or SLC16A5
   Evidence: PMID 12739169 Closed in the default model.

103. MAR06029
   (R)-3-hydroxybutanoate [cytosol] + AKG [extracellular] -> (R)-3-hydroxybutanoate [extracellular] + AKG [cytosol]
   Genes: SLC16A8 or SLC16A6 or SLC16A7 or SLC16A3 or SLC16A1 or SLC16A4 or SLC16A5
   Evidence: PMID 12739169 Closed in the default model.

104. MAR06024
   AKG [cytosol] + propanoate [extracellular] -> AKG [extracellular] + propanoate [cytosol]
   Genes: SLC16A8 or SLC16A6 or SLC16A7 or SLC16A3 or SLC16A1 or SLC16A4 or SLC16A5
   Evidence: PMID 12739169 Closed in the default model.

105. MAR06030
   2-hydroxybutyrate [cytosol] + AKG [extracellular] -> 2-hydroxybutyrate [extracellular] + AKG [cytosol]
   Genes: SLC16A8 or SLC16A6 or SLC16A7 or SLC16A3 or SLC16A1 or SLC16A4 or SLC16A5
   Evidence: PMID 12739169 Closed in the default model.

106. MAR06025
   acetoacetate [extracellular] + AKG [cytosol] -> acetoacetate [cytosol] + AKG [extracellular]
   Genes: SLC16A8 or SLC16A6 or SLC16A7 or SLC16A3 or SLC16A1 or SLC16A4 or SLC16A5
   Evidence: PMID 12739169 Closed in the default model.

107. MAR06005
   acetoacetate [cytosol] + retinoate [extracellular] -> acetoacetate [extracellular] + retinoate [cytosol]
   Genes: SLC16A8 or SLC16A6 or SLC16A7 or SLC16A3 or SLC16A1 or SLC16A4 or SLC16A5
   Evidence: PMID 12739169 Closed in the default model.

108. MAR06035
   acetate [cytosol] + retinoate [extracellular] <-> acetate [extracellular] + retinoate [cytosol]
   Genes: SLC16A8 or SLC16A6 or SLC16A7 or SLC16A3 or SLC16A1 or SLC16A4 or SLC16A5
   Evidence: PMID 12739169

109. MAR06033
   acetate [extracellular] + L-lactate [cytosol] -> acetate [cytosol] + L-lactate [extracellular]
   Genes: SLC16A8 or SLC16A6 or SLC16A7 or SLC16A3 or SLC16A1 or SLC16A4 or SLC16A5
   Evidence: PMID 12739169 Closed in the default model.

110. MAR06032
   acetate [cytosol] + propanoate [extracellular] -> acetate [extracellular] + propanoate [cytosol]
   Genes: SLC16A8 or SLC16A6 or SLC16A7 or SLC16A3 or SLC16A1 or SLC16A4 or SLC16A5
   Evidence: PMID 12739169 Closed in the default model.

111. MAR06036
   (R)-3-hydroxybutanoate [cytosol] + acetate [extracellular] -> (R)-3-hydroxybutanoate [extracellular] + acetate [cytosol]
   Genes: SLC16A8 or SLC16A6 or SLC16A7 or SLC16A3 or SLC16A1 or SLC16A4 or SLC16A5
   Evidence: PMID 12739169 Closed in the default model.

112. MAR06034
   acetate [cytosol] + butyrate [extracellular] -> acetate [extracellular] + butyrate [cytosol]
   Genes: SLC16A8 or SLC16A6 or SLC16A7 or SLC16A3 or SLC16A1 or SLC16A4 or SLC16A5
   Evidence: PMID 12739169 Closed in the default model.

113. MAR06051
   butyrate [cytosol] + retinoate [extracellular] -> butyrate [extracellular] + retinoate [cytosol]
   Genes: SLC16A8 or SLC16A6 or SLC16A7 or SLC16A3 or SLC16A1 or SLC16A4 or SLC16A5
   Evidence: PMID 12739169 Closed in the default model.

114. MAR06046
   acetoacetate [cytosol] + butyrate [extracellular] -> acetoacetate [extracellular] + butyrate [cytosol]
   Genes: SLC16A8 or SLC16A6 or SLC16A7 or SLC16A3 or SLC16A1 or SLC16A4 or SLC16A5
   Evidence: PMID 12739169 Closed in the default model.

115. Butyrate Mitochondrial Transport via Proton Symport, Reversible
   butyrate [cytosol] + H+ [cytosol] <-> H+ [mitochondria] + butyrate [mitochondria]
   Genes: SLC16A1

116. Butyrate Transport via Proton Symport, Reversible
   butyrate [extracellular] + H+ [extracellular] <-> butyrate [cytosol] + H+ [cytosol]
   Genes: SLC16A1
   Evidence: PMID 10510291, 11827462, 12739169, 7835905, 8476015, 9508842, 9649795, 9824713

117. MAR06048
   butyrate [extracellular] + L-lactate [cytosol] -> butyrate [cytosol] + L-lactate [extracellular]
   Genes: SLC16A8 or SLC16A6 or SLC16A7 or SLC16A3 or SLC16A1 or SLC16A4 or SLC16A5
   Evidence: PMID 12739169 Closed in the default model.

118. MAR05998
   H+ [extracellular] + L-lactate [extracellular] -> H+ [cytosol] + L-lactate [cytosol]
   Genes: SLC16A8 or SLC16A6 or SLC16A7 or SLC16A3 or SLC16A1 or SLC16A4 or SLC16A5
   Evidence: PMID 12739169, 18305372 Closed in the default model.

119. MAR06018
   L-lactate [cytosol] + pyruvate [extracellular] -> L-lactate [extracellular] + pyruvate [cytosol]
   Genes: SLC16A8 or SLC16A6 or SLC16A7 or SLC16A3 or SLC16A1 or SLC16A4 or SLC16A5
   Evidence: PMID 12739169 Closed in the default model.

120. MAR06011
   2-hydroxybutyrate [cytosol] + L-lactate [extracellular] -> 2-hydroxybutyrate [extracellular] + L-lactate [cytosol]
   Genes: SLC16A8 or SLC16A6 or SLC16A7 or SLC16A3 or SLC16A1 or SLC16A4 or SLC16A5
   Evidence: PMID 12739169 Closed in the default model.

121. MAR06038
   formate [extracellular] + L-lactate [cytosol] -> formate [cytosol] + L-lactate [extracellular]
   Genes: SLC16A8 or SLC16A6 or SLC16A7 or SLC16A3 or SLC16A1 or SLC16A4 or SLC16A5
   Evidence: PMID 12739169 Closed in the default model.

122. MAR06016
   formate [cytosol] + pyruvate [extracellular] -> formate [extracellular] + pyruvate [cytosol]
   Genes: SLC16A8 or SLC16A6 or SLC16A7 or SLC16A3 or SLC16A1 or SLC16A4 or SLC16A5
   Evidence: PMID 12739169 Closed in the default model.

123. MAR06009
   2-hydroxybutyrate [cytosol] + formate [extracellular] -> 2-hydroxybutyrate [extracellular] + formate [cytosol]
   Genes: SLC16A8 or SLC16A6 or SLC16A7 or SLC16A3 or SLC16A1 or SLC16A4 or SLC16A5
   Evidence: PMID 12739169 Closed in the default model.

124. MAR06037
   formate [cytosol] + propanoate [extracellular] -> formate [extracellular] + propanoate [cytosol]
   Genes: SLC16A8 or SLC16A6 or SLC16A7 or SLC16A3 or SLC16A1 or SLC16A4 or SLC16A5
   Evidence: PMID 12739169 Closed in the default model.

125. MAR06040
   formate [cytosol] + retinoate [extracellular] <-> formate [extracellular] + retinoate [cytosol]
   Genes: SLC16A8 or SLC16A6 or SLC16A7 or SLC16A3 or SLC16A1 or SLC16A4 or SLC16A5
   Evidence: PMID 12739169

126. MAR06041
   (R)-3-hydroxybutanoate [cytosol] + formate [extracellular] -> (R)-3-hydroxybutanoate [extracellular] + formate [cytosol]
   Genes: SLC16A8 or SLC16A6 or SLC16A7 or SLC16A3 or SLC16A1 or SLC16A4 or SLC16A5
   Evidence: PMID 12739169 Closed in the default model.

127. MAR06529
   chloride [extracellular] + 2 formate [cytosol] -> chloride [cytosol] + 2 formate [extracellular]
   Genes: SLC26A4 Closed in the default model.

128. MAR05990
   chloride [cytosol] + K+ [cytosol] -> chloride [extracellular] + K+ [extracellular]
   Genes: SLC12A7 or SLC12A4 or SLC12A5 or SLC12A6
   Evidence: PMID 12739168, 8663127 Closed in the default model.

129. MAR04956
   2 chloride [extracellular] + K+ [extracellular] + Na+ [extracellular] -> 2 chloride [cytosol] + K+ [cytosol] + Na+ [cytosol]
   Genes: SLC12A2 or SLC12A1
   Evidence: PMID 12739168, 8640224 Closed in the default model.

130. Bicarbonate Transport (HCl/ (Hcl/NaHCO3 Exchange)
   chloride [cytosol] + H+ [cytosol] + HCO3- [extracellular] + Na+ [extracellular] <-> chloride [extracellular] + H+ [extracellular] + HCO3- [cytosol] + Na+ [cytosol]
   Genes: SLC4A8 or SLC4A10
   Evidence: PMID 14722772

131. MAR05454
   chloride [extracellular] + 2 Na+ [extracellular] + taurine [extracellular] -> chloride [cytosol] + 2 Na+ [cytosol] + taurine [cytosol]
   Genes: SLC6A6
   Evidence: PMID 12719981

132. Betaine Transport by Bgt
   betaine [extracellular] + chloride [extracellular] + Na+ [extracellular] <-> betaine [cytosol] + chloride [cytosol] + Na+ [cytosol]
   Genes: SLC6A12

133. MAR08890
   betaine [cytosol] -> betaine [mitochondria] Closed in the default model.

134. GABA Transport by Bgt
   4-aminobutyrate [extracellular] + chloride [extracellular] + Na+ [extracellular] <-> 4-aminobutyrate [cytosol] + chloride [cytosol] + Na+ [cytosol]
   Genes: SLC6A12

135. MAR07738
   3 4-aminobutyrate [cytosol] + ATP [cytosol] + H2O [cytosol] -> 3 4-aminobutyrate [extracellular] + ADP [cytosol] + H+ [cytosol] + Pi [cytosol]
   Genes: SLC32A1 Closed in the default model.

136. MAR04691
   4-aminobutyrate [extracellular] + 2 Na+ [extracellular] -> 4-aminobutyrate [cytosol] + 2 Na+ [cytosol]
   Genes: SLC6A13 or SLC6A12 or SLC6A11 or SLC6A1 Closed in the default model.

137. MAR04692
   4-aminobutyrate [cytosol] <-> 4-aminobutyrate [mitochondria]

138. GABA Secretion via Secretory Vesicle (ATP Driven)
   4-aminobutyrate [cytosol] + ATP [cytosol] + H2O [cytosol] -> 4-aminobutyrate [extracellular] + ADP [cytosol] + H+ [cytosol] + Pi [cytosol]
   Genes: SLC32A1
   Evidence: PMID 12750892, 15383652 Closed in the default model.

139. MAR08354
   4-aminobutyrate [extracellular] + H+ [extracellular] -> 4-aminobutyrate [cytosol] + H+ [cytosol]
   Genes: SLC36A1 Closed in the default model.

140. MAR09604
   4-aminobutyrate [extracellular] + 2 chloride [extracellular] + 3 Na+ [extracellular] -> 4-aminobutyrate [cytosol] + 2 chloride [cytosol] + 3 Na+ [cytosol]
   Genes: SLC6A12 Closed in the default model.

141. 2-Methylbutyrylglycine Transport, Extracellular
   chloride [cytosol] + 3 Na+ [cytosol] + 2-methylbutyrylglycine [cytosol] -> chloride [extracellular] + 3 Na+ [extracellular] + 2-methylbutyrylglycine [extracellular]
   Genes: SLC6A5
   Evidence: PMID 16899062, 2345678, 15817498, 12719981 Closed in the default model.

142. MAR05455
   chloride [extracellular] + glycine [extracellular] + 2 Na+ [extracellular] -> chloride [cytosol] + glycine [cytosol] + 2 Na+ [cytosol]
   Genes: SLC6A9 or SLC6A14
   Evidence: PMID 12719981 Closed in the default model.

143. 3-Methyl-Crotonyl-Glycine Transport, Extracellular
   chloride [cytosol] + 3 Na+ [cytosol] + 3-methylcrotonoylglycine [cytosol] -> chloride [extracellular] + 3 Na+ [extracellular] + 3-methylcrotonoylglycine [extracellular]
   Genes: SLC6A5
   Evidence: PMID 20649585, 12719981 Closed in the default model.

144. MAR05457
   chloride [extracellular] + glycine [extracellular] + 3 Na+ [extracellular] -> chloride [cytosol] + glycine [cytosol] + 3 Na+ [cytosol]
   Genes: SLC6A5 Closed in the default model.

145. Isovalerylglycine Transport, Extracellular
   chloride [cytosol] + 3 Na+ [cytosol] + isovalerylglycine [cytosol] <-> chloride [extracellular] + 3 Na+ [extracellular] + isovalerylglycine [extracellular]
   Genes: SLC6A5
   Evidence: PMID 20649585, 12719981

146. MAR06058
   chloride [extracellular] -> chloride [cytosol]
   Genes: SLC26A7 or SLC26A9
   Evidence: PMID 12811560 Closed in the default model.

147. CLCFTRtm
   chloride [cytosol] -> chloride [mitochondria] Closed in the default model.

148. Chloride Hydroxide Mitochondrial Transport
   hydroxide [cytosol] + chloride [mitochondria] -> chloride [cytosol] + hydroxide [mitochondria] Closed in the default model.

149. MAR08745
   hydroxide [cytosol] + thiamin-P [mitochondria] <-> hydroxide [mitochondria] + thiamin-P [cytosol]

150. MAR08747
   2 hydroxide [mitochondria] + thiamin-PP [cytosol] -> 2 hydroxide [cytosol] + thiamin-PP [mitochondria]

151. MAR06533
   2 chloride [extracellular] + hydroxide [cytosol] -> 2 chloride [cytosol] + hydroxide [extracellular]
   Genes: SLC26A6

152. MAR07682
   5-formyl-THF [cytosol] + hydroxide [extracellular] <-> 5-formyl-THF [extracellular] + hydroxide [cytosol]
   Genes: SLC19A1
   Evidence: PMID 9602167

153. 5-Formyltetrahydrofolate Transport via Anion Exchange
   5-formyl-THF [extracellular] + H2O [cytosol] -> 5-formyl-THF [cytosol] + H2O [extracellular]
   Genes: SLC19A1
   Evidence: PMID 11375437, 14770311 Closed in the default model.

154. MAR07686
   hydroxide [cytosol] + thiamin-P [extracellular] <-> hydroxide [extracellular] + thiamin-P [cytosol]
   Genes: SLC19A1
   Evidence: PMID 9602167

155. MAR07683
   5-methyl-THF [cytosol] + hydroxide [extracellular] -> 5-methyl-THF [extracellular] + hydroxide [cytosol]
   Genes: SLC19A1
   Evidence: PMID 9602167 Closed in the default model.

156. 5-Methyltetrahydrofolate Transport via Anion Exchange
   5-methyl-THF [extracellular] + H2O [cytosol] <-> 5-methyl-THF [cytosol] + H2O [extracellular]
   Genes: SLC19A1
   Evidence: PMID 11375437, 14770311

157. MAR03916
   5-methyl-THF [cytosol] -> 5-methyl-THF [extracellular]
   Genes: FOLR1 or FOLR3 Closed in the default model.

158. Hydroxyprogesterone Transport, Antiport
   20alpha-hydroxy-4-pregnen-3-one [extracellular] + hydroxide [cytosol] <-> 20alpha-hydroxy-4-pregnen-3-one [cytosol] + hydroxide [extracellular]
   Genes: SLC19A1
   Evidence: PMID 17687501

159. MAR07977
   20alpha-hydroxy-4-pregnen-3-one [cytosol] -> 20alpha-hydroxy-4-pregnen-3-one [extracellular] Closed in the default model.